Fructose and mannose metabolism in Pseudomonas aeruginosa
Subsystem of Pseudomonas_aeruginosa_S86968_SEED_model (liaochen1988/Source_code_for_Pseudomonas_Metabolomics_Paper), a genome-scale metabolic model of Pseudomonas aeruginosa. It holds 10 reactions and 14 genes.
The model file names no subsystems; reactions are grouped by the subsystem or pathway that their identifiers have in BiGG, VMH, KEGG or MetaCyc, so a group may be only a fragment of its pathway.

- ATP + D-fructose-1-phosphate <-> ADP + H+ + D-fructose-1,6-bisphosphate in the cytosol_0. ATP:D-fructose-1-phosphate 6-phosphotransferase (EC 2.7.1.56), encoded by fig|287.6631.peg.1512 and unknown gene.
- ATP + L-Fucose <-> ADP + H+ + L-Fucose 1-phosphate in the cytosol_0. ATP:6-deoxy-L-galactose 1-phosphotransferase (EC 2.7.1.52), encoded by fig|287.6631.peg.1512.
- D-fructose-1-phosphate <-> Glycerone-phosphate + D-Glyceraldehyde in the cytosol_0. D-Fructose 1-phosphate D-glyceraldehyde-3-phosphate-lyase (EC 4.1.2.13), encoded by fig|287.6631.peg.601.
- L-Rhamnulose 1-phosphate <-> Glycerone-phosphate + L-Lactaldehyde in the cytosol_0. L-Rhamnulose-1-phosphate lactaldehyde-lyase (EC 4.1.2.19), encoded by fig|287.6631.peg.1452 or fig|287.6631.peg.2359.
- ATP + D-Glyceraldehyde <-> ADP + H+ + Glyceraldehyde3-phosphate in the cytosol_0. ATP:D-glyceraldehyde 3-phosphotransferase (EC 2.7.1.28), encoded by fig|287.6631.peg.4411.
- NAD + D-Mannitol <-> NADH + H+ + D-Fructose in the cytosol_0. D-Mannitol:NAD+ 2-oxidoreductase (EC 1.1.1.11, 1.1.1.124, 1.1.1.138), encoded by fig|287.6631.peg.2995.
- D-mannose-6-phosphate <-> D-Mannose1-phosphate in the cytosol_0. D-Mannose 6-phosphate 1,6-phosphomutase (EC 5.4.2.8), encoded by fig|287.6631.peg.2221 or fig|287.6631.peg.6266.
- GTP + D-Mannose1-phosphate <-> PPi + GDP-mannose in the cytosol_0. GTP:alpha-D-mannose-1-phosphate guanylyltransferase (EC 2.7.7.13), encoded by (fig|287.6631.peg.1522 or fig|287.6631.peg.6456 or fig|287.6631.peg.3109) or (fig|287.6631.peg.6456 or fig|287.6631.peg.3109 or fig|287.6631.peg.1522).
- GDP-mannose -> H2O + GDP-4-dehydro-D-rhamnose in the cytosol_0. GDP mannose 4 6 hydro lyase GDP 4 dehydro 6 deoxy D mannose forming (EC 4.2.1.47), encoded by fig|287.6631.peg.6457 or fig|287.6631.peg.6458.
- H2O + 2 NAD + GDP-mannose <-> 2 NADH + 3 H+ + GDP-D-mannuronate in the cytosol_0. GDP-D-mannose:NAD+ 6-oxidoreductase (EC 1.1.1.132), encoded by fig|287.6631.peg.1534 or fig|287.6631.peg.1534.